Eggerthella lenta A2 (maitevs/proyecto_redes): Lysine metabolism
Organism: Eggerthella lenta
3 reactions and 4 genes.
The model file names no subsystems; reactions are grouped by the subsystem or pathway that their identifiers have in BiGG, VMH, KEGG or MetaCyc, so a group may be only a fragment of its pathway.

1. L-2-Amino-6-oxopimelate conversion to 2,3,4,5-Tetrahydrodipicolinate (spontaneous)
   L-2-Amino-6-oxopimelate -> Proton + Water + 2,3,4,5-Tetrahydrodipicolinate  (cytosol)

2. Lysine biosynthesis AAA pathway 2/AcetylCoA to Lysine
   Nicotinamide adenine dinucleotide phosphate - reduced + N2-Acetyl-L-aminoadipyl-delta-phosphate + Proton -> Nicotinamide adenine dinucleotide phosphate + Hydrogenphosphate + N2-Acetyl-L-aminoadipate semialdehyde  (cytosol)
   Genes: Eggerthella_lenta_A2_CDS_2001_CDS or Eggerthella_lenta_A2_CDS_2001

3. N2-(D-1-carboxylethyl)-L-lysine:NADP+ oxidoreductase (L-lysine-forming)
   Water + Lysopine + Nicotinamide adenine dinucleotide phosphate <-> Proton + L-lysine + Nicotinamide adenine dinucleotide phosphate - reduced + Pyruvate  (cytosol)
   Genes: Eggerthella_lenta_A2_CDS_2452_CDS or Eggerthella_lenta_A2_CDS_2452

Genes: Eggerthella_lenta_A2_CDS_2001_CDS, Eggerthella_lenta_A2_CDS_2001, Eggerthella_lenta_A2_CDS_2452_CDS, Eggerthella_lenta_A2_CDS_2452